Butanoate metabolism in an organism or community that the file does not name
Subsystem of lane122s000601_bin.2.o (franciscozorrilla/soil_auxo), a genome-scale metabolic model of an organism or community that the file does not name. It holds 5 reactions and 1 gene.
The model file names no subsystems; reactions are grouped by the subsystem or pathway that their identifiers have in BiGG, VMH, KEGG or MetaCyc, so a group may be only a fragment of its pathway.

reaction | equation | compartment | EC | gene rule | PMID
HCO3E: HCO3 equilibration reaction | CO2 + H2O <=> H+ + Bicarbonate | cytosol | 4.2.1.1 | none (spontaneous) | -
HMGL_2 | Hydroxymethylglutaryl CoA => Acetoacetate + Acetyl-CoA | cytosol | - | - | -
ACTD: Acetoin dehydrogenase | R Acetoin + NAD+ => Diacetyl + H+ + NADH | cytosol | 1.1.1.303 | k141_299181_flag_1_multi_4_0000_len_2321_3 | -
ACTD_1 | Diacetyl + NADH + H+ => R Acetoin + NAD+ | cytosol | - | - | -
ACTDa: Acetoin dehydrogenase | R Acetoin + NADP+ => Diacetyl + H+ + NADPH | cytosol | - | k141_299181_flag_1_multi_4_0000_len_2321_3 | -